Generated by homology with MetaCyc database (JunGeng/Microbiota-D3): D-fructuronate degradation
Organism: Bacteroides xylanisolvens
4 reactions and 5 genes.

- D-mannonate + NAD+ <=> (2S,3S,4S)-2,3,4,6-tetrahydroxy-5-oxohexanoate + NADH + H+ in the system. D-mannonate oxidoreductase;D-mannonate dehydrogenase (EC 1.1.1.57), encoded by WP_004308303.1.
- D-mannonate => 2-dehydro-3-deoxy-D-gluconate + H2O in the system. D-mannonate dehydratase (EC 4.2.1.8), encoded by WP_004316041.1 or WP_049702477.1.
- 2-dehydro-3-deoxy-D-gluconate + ATP => 2-dehydro-3-deoxy-D-gluconate 6-phosphate + ADP + H+ in the system. 2-keto-3-deoxygluconate kinase;2-dehydro-3-deoxygluconokinase;2-keto-3-deoxy-gluconate kinase;2-dehydro-3-deoxy-D-gluconate kinase;2-dehydro-3-deoxygluconate kinase (EC 2.7.1.178, 2.7.1.45), encoded by INE92_RS09105.
- 2-dehydro-3-deoxy-D-gluconate 6-phosphate => D-glyceraldehyde 3-phosphate + pyruvate in the system. 2-dehydro-3-deoxy-D-gluconate-6-phosphate aldolase;2-keto-3-deoxygluconate 6-phosphate aldolase;2-dehydro-3-deoxy-phosphogluconate aldolase;2-dehydro-3-deoxy-D-gluconate-6-phosphate D-glyceraldehyde-3-phosphate-lyase (pyruvate-forming) (EC 4.1.2.55, 4.1.2.14), encoded by WP_044129780.1.